One subsystem of Model Exported from COBRA Toolbox (hongzhonglu/yeast_GEM_multi_omics_analysis), a genome-scale metabolic model of Saccharomyces cerevisiae S288C: 26 reactions and 7 genes.

1. peroxisomal acyl-CoA thioesterase
   H2O + stearoyl-CoA -> coenzyme A + H+ + stearate  (cytoplasm)
   Genes: TES1 [YJR019C]

2. enoyl-ACP reductase (butanoyl-ACP)
   H+ + NADPH + trans-but-2-enoyl-ACP -> NADP(+) + butanoyl-ACP  (cytoplasm)
   Genes: ETR1 [YBR026C]

3. enoyl-ACP reductase (hexanoyl-ACP)
   H+ + NADPH + trans-hex-2-enoyl-ACP -> NADP(+) + hexanoyl-ACP  (cytoplasm)
   Genes: ETR1 [YBR026C]

4. enoyl-ACP reductase (octanoyl-ACP)
   H+ + NADPH + trans-oct-2-enoyl-ACP -> NADP(+) + octanoyl-ACP  (cytoplasm)
   Genes: ETR1 [YBR026C]

5. B-hydroxyacyl-CoA dehydratase (trans-tetradec-2-enoyl-CoA)
   (S)-3-hydroxytetradecanoyl-CoA <-> H2O + trans-tetradec-2-enoyl-CoA  (cytoplasm)
   Genes: PHS1 [YJL097W]

6. trans-2-enoyl-CoA reductase (n-C14:0CoA)
   H+ + NADPH + trans-tetradec-2-enoyl-CoA -> myristoyl-CoA + NADP(+)  (cytoplasm)
   Genes: TSC13 [YDL015C]

7. B-hydroxyacyl-CoA dehydratase (trans-hexadec-2-enoyl-CoA)
   (S)-3-hydroxypalmitoyl-CoA <-> H2O + trans-hexadec-2-enoyl-CoA  (cytoplasm)
   Genes: PHS1 [YJL097W]

8. trans-2-enoyl-CoA reductase (n-C16:0CoA)
   H+ + NADPH + trans-hexadec-2-enoyl-CoA -> palmitoyl-CoA + NADP(+)  (cytoplasm)
   Genes: TSC13 [YDL015C]

9. elongase II (3-oxooctadecanoyl-CoA)
   malonyl-CoA + H+ + palmitoyl-CoA -> carbon dioxide + coenzyme A + 3-oxooctadecanoyl-CoA  (cytoplasm)
   Genes: ELO2 [YCR034W]

10. palmitoyl-CoA desaturase (n-C16:0CoA -> n-C16:1CoA), ER membrane
   H+ + palmitoyl-CoA + oxygen + NADH -> 2 H2O + palmitoleoyl-CoA(4-) + NAD  (cytoplasm)
   Genes: OLE1 [YGL055W]

11. B-hydroxyacyl-CoA dehydratase (trans-octadec-2-enoyl-CoA)
   3-hydroxyoctadecanoyl-CoA <-> H2O + trans-octadec-2-enoyl-CoA  (cytoplasm)
   Genes: PHS1 [YJL097W]

12. trans-2-enoyl-CoA reductase (n-C18:0CoA)
   H+ + NADPH + trans-octadec-2-enoyl-CoA -> stearoyl-CoA + NADP(+)  (cytoplasm)
   Genes: TSC13 [YDL015C]

13. elongase II or III (3-oxoicosanoyl-CoA)
   malonyl-CoA + H+ + stearoyl-CoA -> carbon dioxide + coenzyme A + 3-oxoicosanoyl-CoA  (cytoplasm)
   Genes: ELO2 [YCR034W] or ELO3 [YLR372W]

14. stearoyl-CoA desaturase (n-C18:0CoA -> n-C18:1CoA), ER membrane
   H+ + stearoyl-CoA + oxygen + NADH -> 2 H2O + NAD + oleoyl-CoA  (cytoplasm)
   Genes: OLE1 [YGL055W]

15. B-hydroxyacyl-CoA dehydratase (trans-icos-2-enoyl-CoA)
   3-hydroxyicosanoyl-CoA <-> H2O + trans-icos-2-enoyl-CoA  (cytoplasm)
   Genes: PHS1 [YJL097W]

16. trans-2-enoyl-CoA reductase (n-C20:0CoA)
   H+ + NADPH + trans-icos-2-enoyl-CoA -> icosanoyl-CoA + NADP(+)  (cytoplasm)
   Genes: TSC13 [YDL015C]

17. elongase II or III (3-oxodocosanoyl-CoA)
   malonyl-CoA + H+ + icosanoyl-CoA -> carbon dioxide + coenzyme A + 3-oxodocosanoyl-CoA  (cytoplasm)
   Genes: ELO2 [YCR034W] or ELO3 [YLR372W]

18. B-hydroxyacyl-CoA dehydratase (trans-docos-2-enoyl-CoA)
   3-hydroxydocosanoyl-CoA <-> H2O + trans-docos-2-enoyl-CoA  (cytoplasm)
   Genes: PHS1 [YJL097W]

19. trans-2-enoyl-CoA reductase (n-C22:0CoA)
   H+ + NADPH + trans-docos-2-enoyl-CoA -> docosanoyl-CoA + NADP(+)  (cytoplasm)
   Genes: TSC13 [YDL015C]

20. elongase II or III (3-oxotetracosanoyl-CoA)
   malonyl-CoA + H+ + docosanoyl-CoA -> carbon dioxide + coenzyme A + 3-oxotetracosanoyl-CoA  (cytoplasm)
   Genes: ELO2 [YCR034W] or ELO3 [YLR372W]

21. B-hydroxyacyl-CoA dehydratase (trans-tetracos-2-enoyl-CoA)
   3-hydroxytetracosanoyl-CoA -> H2O + trans-tetracos-2-enoyl-CoA  (cytoplasm)
   Genes: PHS1 [YJL097W]
   Note: MetaNetX ID curated (PR #220) | rxnDirection curated (PR #227)

22. trans-2-enoyl-CoA reductase (n-C24:0CoA)
   H+ + NADPH + trans-tetracos-2-enoyl-CoA -> tetracosanoyl-CoA + NADP(+)  (cytoplasm)
   Genes: TSC13 [YDL015C]

23. elongase III (3-oxohexacosanoyl-CoA)
   malonyl-CoA + H+ + tetracosanoyl-CoA -> carbon dioxide + coenzyme A + 3-oxohexacosanoyl-CoA  (cytoplasm)
   Genes: ELO3 [YLR372W]

24. B-hydroxyacyl-CoA dehydratase (trans-hexacos-2-enoyl-CoA)
   (S)-3-hydroxyhexacosanoyl-CoA <-> H2O + trans-hexacos-2-enoyl-CoA  (cytoplasm)
   Genes: PHS1 [YJL097W]

25. trans-2-enoyl-CoA reductase (n-C26:0CoA)
   H+ + NADPH + trans-hexacos-2-enoyl-CoA -> NADP(+) + hexacosanoyl-CoA  (cytoplasm)
   Genes: TSC13 [YDL015C]

26. palmitoyl-CoA hydrolase
   H2O + trans-2,cis-9-octadecadienoyl-CoA -> coenzyme A + H+ + (9Z,12Z)-octadecadienoate  (cytoplasm)
   Note: metabolites observed in metabolomics data (PR #156)

Genes: TES1, ETR1, ELO2, ELO3, PHS1, TSC13, OLE1

Subsystem: Biosynthesis of unsaturated fatty acids